m9-EX_glc__D_e:10.0-EX_thr__L_e:6.67Context_Model (extrevaro/e-merlin): Transport, Inner Membrane
Organism: Escherichia coli str. K-12 substr. MG1655
173 reactions and 163 genes.
The model file names no subsystems; reactions are grouped by the subsystem or pathway that their identifiers have in BiGG, VMH, KEGG or MetaCyc, so a group may be only a fragment of its pathway.

reaction | equation | compartment | EC | gene rule | PMID
1,4-alpha-D-glucan transport via ABC system (periplasm) | 1,4-alpha-D-glucan [periplasm] + ATP C10H12N5O13P3 [cytosol] + H2O [cytosol] → 1,4-alpha-D-glucan [cytosol] + ADP C10H12N5O10P2 [cytosol] + H+ [cytosol] + Phosphate [cytosol] | several | - | malG and malF and malE and malK | -
2-Acyl-sn-glycero-3-phosphatidate (n-C12:0) transporter via facilitated diffusion (periplasm) | 2-dodecanoyl-sn-glycerol 3-phosphate [periplasm] → 2-dodecanoyl-sn-glycerol 3-phosphate [cytosol] | several | - | lplT | -
2-Acyl-sn-glycero-3-phosphatidate (n-C14:0) transporter via facilitated diffusion (periplasm) | 2-tetradecanoyl-sn-glycerol 3-phosphate [periplasm] → 2-tetradecanoyl-sn-glycerol 3-phosphate [cytosol] | several | - | lplT | -
2-Acyl-sn-glycero-3-phosphatidate (n-C14:1) transporter via facilitated diffusion (periplasm) | 2-tetradec-7-enoyl-sn-glycerol 3-phosphate [periplasm] → 2-tetradec-7-enoyl-sn-glycerol 3-phosphate [cytosol] | several | - | lplT | -
2-Acyl-sn-glycero-3-phosphatidate (n-C16:0) transporter via facilitated diffusion (periplasm) | 2-hexadecanoyl-sn-glycerol 3-phosphate [periplasm] → 2-hexadecanoyl-sn-glycerol 3-phosphate [cytosol] | several | - | lplT | -
2-Acyl-sn-glycero-3-phosphatidate (n-C16:1) transporter via facilitated diffusion (periplasm) | 2-hexadec-9-enoyl-sn-glycerol 3-phosphate [periplasm] → 2-hexadec-9-enoyl-sn-glycerol 3-phosphate [cytosol] | several | - | lplT | -
2-Acyl-sn-glycero-3-phosphatidate (n-C18:0) transporter via facilitated diffusion (periplasm) | 2-octadecanoyl-sn-glycerol 3-phosphate [periplasm] → 2-octadecanoyl-sn-glycerol 3-phosphate [cytosol] | several | - | lplT | -
2-Acyl-sn-glycero-3-phosphatidate (n-C18:1) transporter via facilitated diffusion (periplasm) | 2-octadec-11-enoyl-sn-glycerol 3-phosphate [periplasm] → 2-octadec-11-enoyl-sn-glycerol 3-phosphate [cytosol] | several | - | lplT | -
2-Acyl-sn-glycero-3-phosphoethanolamine (n-C12:0) transporter via facilitated diffusion (periplasm) | 2-Acyl-sn-glycero-3-phosphoethanolamine (n-C12:0) [periplasm] → 2-Acyl-sn-glycero-3-phosphoethanolamine (n-C12:0) [cytosol] | several | - | lplT | -
2-Acyl-sn-glycero-3-phosphoethanolamine (n-C14:0) transporter via facilitated diffusion (periplasm) | 2-Acyl-sn-glycero-3-phosphoethanolamine (n-C14:0) [periplasm] → 2-Acyl-sn-glycero-3-phosphoethanolamine (n-C14:0) [cytosol] | several | - | lplT | -
2-Acyl-sn-glycero-3-phosphoethanolamine (n-C14:1) transporter via facilitated diffusion (periplasm) | 2-Acyl-sn-glycero-3-phosphoethanolamine (n-C14:1) [periplasm] → 2-Acyl-sn-glycero-3-phosphoethanolamine (n-C14:1) [cytosol] | several | - | lplT | -
2-Acyl-sn-glycero-3-phosphoethanolamine (n-C16:0) transporter via facilitated diffusion (periplasm) | 2-Acyl-sn-glycero-3-phosphoethanolamine (n-C16:0) [periplasm] → 2-Acyl-sn-glycero-3-phosphoethanolamine (n-C16:0) [cytosol] | several | - | lplT | -
2-Acyl-sn-glycero-3-phosphoethanolamine (n-C16:1) transporter via facilitated diffusion (periplasm) | 2-Acyl-sn-glycero-3-phosphoethanolamine (n-C16:1) [periplasm] → 2-Acyl-sn-glycero-3-phosphoethanolamine (n-C16:1) [cytosol] | several | - | lplT | -
2-Acyl-sn-glycero-3-phosphoethanolamine (n-C18:0) transporter via facilitated diffusion (periplasm) | 2-Acyl-sn-glycero-3-phosphoethanolamine (n-C18:0) [periplasm] → 2-Acyl-sn-glycero-3-phosphoethanolamine (n-C18:0) [cytosol] | several | - | lplT | -
2-Acyl-sn-glycero-3-phosphoethanolamine (n-C18:1) transporter via facilitated diffusion (periplasm) | 2-Acyl-sn-glycero-3-phosphoethanolamine (n-C18:1) [periplasm] → 2-Acyl-sn-glycero-3-phosphoethanolamine (n-C18:1) [cytosol] | several | - | lplT | -
2-Acyl-sn-glycero-3-phosphoglycerol (n-C12:0) transporter via facilitated diffusion (periplasm) | 2-Acyl-sn-glycero-3-phosphoglycerol (n-C12:0) [periplasm] → 2-Acyl-sn-glycero-3-phosphoglycerol (n-C12:0) [cytosol] | several | - | lplT | -
2-Acyl-sn-glycero-3-phosphoglycerol (n-C14:0) transporter via facilitated diffusion (periplasm) | 2-Acyl-sn-glycero-3-phosphoglycerol (n-C14:0) [periplasm] → 2-Acyl-sn-glycero-3-phosphoglycerol (n-C14:0) [cytosol] | several | - | lplT | -
2-Acyl-sn-glycero-3-phosphoglycerol (n-C14:1) transporter via facilitated diffusion (periplasm) | 2-Acyl-sn-glycero-3-phosphoglycerol (n-C14:1) [periplasm] → 2-Acyl-sn-glycero-3-phosphoglycerol (n-C14:1) [cytosol] | several | - | lplT | -
2-Acyl-sn-glycero-3-phosphoglycerol (n-C16:0) transporter via facilitated diffusion (periplasm) | 2-Acyl-sn-glycero-3-phosphoglycerol (n-C16:0) [periplasm] → 2-Acyl-sn-glycero-3-phosphoglycerol (n-C16:0) [cytosol] | several | - | lplT | -
2-Acyl-sn-glycero-3-phosphoglycerol (n-C16:1) transporter via facilitated diffusion (periplasm) | 2-Acyl-sn-glycero-3-phosphoglycerol (n-C16:1) [periplasm] → 2-Acyl-sn-glycero-3-phosphoglycerol (n-C16:1) [cytosol] | several | - | lplT | -
2-Acyl-sn-glycero-3-phosphoglycerol (n-C18:0) transporter via facilitated diffusion (periplasm) | 2-Acyl-sn-glycero-3-phosphoglycerol (n-C18:0) [periplasm] → 2-Acyl-sn-glycero-3-phosphoglycerol (n-C18:0) [cytosol] | several | - | lplT | -
2-Acyl-sn-glycero-3-phosphoglycerol (n-C18:1) transporter via facilitated diffusion (periplasm) | 2-Acyl-sn-glycero-3-phosphoglycerol (n-C18:1) [periplasm] → 2-Acyl-sn-glycero-3-phosphoglycerol (n-C18:1) [cytosol] | several | - | lplT | -
Acetoacetate transport via proton symport  (periplasm) | Acetoacetate [periplasm] + H+ [periplasm] ⇌ Acetoacetate [cytosol] + H+ [cytosol] | several | - | atoE | -
N-acetylneuraminate proton symport (periplasm) | N-Acetylneuraminate [periplasm] + H+ [periplasm] → N-Acetylneuraminate [cytosol] + H+ [cytosol] | several | - | nanT | -
5-Dehydro-D-gluconate transport via proton symport, reversible (periplasm) | 5-Dehydro-D-gluconate [periplasm] + H+ [periplasm] ⇌ 5-Dehydro-D-gluconate [cytosol] + H+ [cytosol] | several | - | idnT | -
O-Acetyl-L-serine export via facilitated transport | O-Acetyl-L-serine [cytosol] → O-Acetyl-L-serine [periplasm] | several | - | eamA or eamB | -
Acetate reversible transport via proton symport (periplasm) | Acetate [periplasm] + H+ [periplasm] ⇌ Acetate [cytosol] + H+ [cytosol] | several | - | - | -
D-alanyl-D-alanine (DalaDala) transport via ABC system (periplasm) | D-Alanyl-D-alanine [periplasm] + ATP C10H12N5O13P3 [cytosol] + H2O [cytosol] → ADP C10H12N5O10P2 [cytosol] + D-Alanyl-D-alanine [cytosol] + H+ [cytosol] + Phosphate [cytosol] | several | - | (ddpF and ddpD and ddpC and ddpB and ddpA) or (dppF and dppD and dppC and dppB and dppA) | -
Adenosine transport in via proton symport (periplasm) | Adenosine [periplasm] + H+ [periplasm] → Adenosine [cytosol] + H+ [cytosol] | several | - | nupC or nupG | -
Adenosine transport in via proton symport (periplasm) | Adenosine [periplasm] + H+ [periplasm] ⇌ Adenosine [cytosol] + H+ [cytosol] | several | - | xapB | -
L-alanine transport in via sodium symport (periplasm) | L-Alanine [periplasm] + Sodium [periplasm] → L-Alanine [cytosol] + Sodium [cytosol] | several | - | yaaJ | -
Allantoin transport in via proton symport (periplasm) | Allantoin [periplasm] + H+ [periplasm] ⇌ Allantoin [cytosol] + H+ [cytosol] | several | - | allW | -
D-allose transport via ABC system (periplasm) | D-Allose [periplasm] + ATP C10H12N5O13P3 [cytosol] + H2O [cytosol] → ADP C10H12N5O10P2 [cytosol] + D-Allose [cytosol] + H+ [cytosol] + Phosphate [cytosol] | several | - | alsC and alsA and alsB | -
L-ascorbate transport via PEP:Pyr PTS (periplasm) | L-Ascorbate [periplasm] + Phosphoenolpyruvate [cytosol] → L-ascorbate-6-phosphate [cytosol] + Pyruvate [cytosol] | several | - | ptsH and ptsI and ulaA and ulaB and ulaC | -
L-asparagine reversible transport via proton symport (periplasm) | L-Asparagine [periplasm] + H+ [periplasm] ⇌ L-Asparagine [cytosol] + H+ [cytosol] | several | - | ansP | -
Arsenite efflux via ATP hydrolysis (periplasm) | Arsenite [cytosol] + ATP C10H12N5O13P3 [cytosol] + H2O [cytosol] → ADP C10H12N5O10P2 [cytosol] + Arsenite [periplasm] + H+ [cytosol] + Phosphate [cytosol] | several | 3.6.3.16 | arsB | -
L-asparate transport via proton symport (3 H) (periplasm) | L-Aspartate [periplasm] + 3 H+ [periplasm] → L-Aspartate [cytosol] + 3 H+ [cytosol] | several | - | dcuB or dcuA | -
L-aspartate transport in via proton symport (periplasm) | L-Aspartate [periplasm] + H+ [periplasm] → L-Aspartate [cytosol] + H+ [cytosol] | several | - | gltP | -
Butanesulfonate transport via ABC system (periplasm) | ATP C10H12N5O13P3 [cytosol] + Butanesulfonate [periplasm] + H2O [cytosol] → ADP C10H12N5O10P2 [cytosol] + Butanesulfonate [cytosol] + H+ [cytosol] + Phosphate [cytosol] | several | - | (tauA and tauB and tauC) or (ssuB and ssuC and ssuA) | -
Choline transport via proton symport (periplasm) | Choline C5H14NO [periplasm] + H+ [periplasm] → Choline C5H14NO [cytosol] + H+ [cytosol] | several | - | betT or yeaV | -
Butyrate transport via proton symport, reversible (periplasm) | Butyrate (n-C4:0) [periplasm] + H+ [periplasm] ⇌ Butyrate (n-C4:0) [cytosol] + H+ [cytosol] | several | - | atoE | -
Lysine/Cadaverine antiporter (periplasm) | 1,5-Diaminopentane [cytosol] + H+ [periplasm] + L-Lysine [periplasm] → 1,5-Diaminopentane [periplasm] + H+ [cytosol] + L-Lysine [cytosol] | several | - | cadB | -
Chitobiose transport via PEP:Pyr PTS (periplasm) | N,N'-diacetylchitobiose [periplasm] + Phosphoenolpyruvate [cytosol] → Diacetylchitobiose-6-phosphate [cytosol] + Pyruvate [cytosol] | several | - | ptsI | -
CO2 transporter via diffusion (periplasm) | CO2 [periplasm] ⇌ CO2 [cytosol] | several | - | none (spontaneous) | -
Cyanate transport via proton symport (periplasm) | Cyanate [periplasm] + H+ [periplasm] → Cyanate [cytosol] + H+ [cytosol] | several | - | cynX | -
L-cysteine export via ABC system (cytoplasm to periplasm) | ATP C10H12N5O13P3 [cytosol] + L-Cysteine [cytosol] + H2O [cytosol] → ADP C10H12N5O10P2 [cytosol] + L-Cysteine [periplasm] + H+ [cytosol] + Phosphate [cytosol] | several | 3.6.3.21 | cydC and cydD | -
L-cysteine export via facilitated transport | L-Cysteine [cytosol] → L-Cysteine [periplasm] | several | - | eamA or eamB | -
Carnitine/butyrobetaine antiporter (periplasm) | L-Carnitine [periplasm] + Gamma-butyrobetaine [cytosol] → L-Carnitine [cytosol] + Gamma-butyrobetaine [periplasm] | several | - | caiT | -
L-carnitine/D-carnitine antiporter (periplasm) | D-Carnitine [cytosol] + L-Carnitine [periplasm] → D-Carnitine [periplasm] + L-Carnitine [cytosol] | several | - | caiT | -
Cytidine transport in via proton symport (periplasm) | Cytidine [periplasm] + H+ [periplasm] → Cytidine [cytosol] + H+ [cytosol] | several | - | nupC or nupG | -
Cytidine transport in via proton symport (periplasm) | Cytidine [periplasm] + H+ [periplasm] ⇌ Cytidine [cytosol] + H+ [cytosol] | several | - | xapB | -
D-lactate transport via proton symport (periplasm) | H+ [periplasm] + D-Lactate [periplasm] ⇌ H+ [cytosol] + D-Lactate [cytosol] | several | - | glcA or lldP | -
Deoxyadenosine transport in via proton symport (periplasm) | Deoxyadenosine [periplasm] + H+ [periplasm] → Deoxyadenosine [cytosol] + H+ [cytosol] | several | - | nupC or nupG | -
D-alanine transport in via proton symport (periplasm) | D-Alanine [periplasm] + H+ [periplasm] → D-Alanine [cytosol] + H+ [cytosol] | several | - | cycA | -
Deoxycytidine transport in via proton symport (periplasm) | Deoxycytidine [periplasm] + H+ [periplasm] → Deoxycytidine [cytosol] + H+ [cytosol] | several | - | nupC or nupG | -
2-dehydro-3-deoxy-D-gluconate transport via proton symport, reversible (periplasm) | 2-Dehydro-3-deoxy-D-gluconate [periplasm] + H+ [periplasm] ⇌ 2-Dehydro-3-deoxy-D-gluconate [cytosol] + H+ [cytosol] | several | - | kdgT | -
Arbutin transport via PEP:Pyr PTS (periplasm) | Arbutin C12H16O7 [periplasm] + Phosphoenolpyruvate [cytosol] → Arbutin 6-phosphate [cytosol] + Pyruvate [cytosol] | several | - | (ptsH and ptsI and ascF) or (ptsH and ptsI and bglF) | -
Deoxyguanosine transport in via proton symport (periplasm) | Deoxyguanosine [periplasm] + H+ [periplasm] → Deoxyguanosine [cytosol] + H+ [cytosol] | several | - | nupG | -
L-arabinose transport via ABC system (periplasm) | L-Arabinose [periplasm] + ATP C10H12N5O13P3 [cytosol] + H2O [cytosol] → ADP C10H12N5O10P2 [cytosol] + L-Arabinose [cytosol] + H+ [cytosol] + Phosphate [cytosol] | several | 3.6.3.17 | araG and araF and araH | -
L-arabinose transport via proton symport (periplasm) | L-Arabinose [periplasm] + H+ [periplasm] ⇌ L-Arabinose [cytosol] + H+ [cytosol] | several | - | araE | -
Arginine/agmatine antiport (periplasm) | Agmatine [cytosol] + L-Arginine [periplasm] ⇌ Agmatine [periplasm] + L-Arginine [cytosol] | several | - | adiC | -
Arginine/ornithine antiporter (periplasm) | L-Arginine [periplasm] + Ornithine [cytosol] ⇌ L-Arginine [cytosol] + Ornithine [periplasm] | several | - | ydgI | -
Putrescine/ornithine antiporter (periplasm) | Ornithine [cytosol] + Putrescine [periplasm] ⇌ Ornithine [periplasm] + Putrescine [cytosol] | several | - | potE | -
Deoxyinosine transport in via proton symport (periplasm) | Deoxyinosine [periplasm] + H+ [periplasm] → Deoxyinosine [cytosol] + H+ [cytosol] | several | - | nupG | -
Deoxyuridine transport in via proton symport (periplasm) | Deoxyuridine [periplasm] + H+ [periplasm] → Deoxyuridine [cytosol] + H+ [cytosol] | several | - | nupC or nupG | -
Ethanesulfonate transport via ABC system (periplasm) | ATP C10H12N5O13P3 [cytosol] + Ethanesulfonate [periplasm] + H2O [cytosol] → ADP C10H12N5O10P2 [cytosol] + Ethanesulfonate [cytosol] + H+ [cytosol] + Phosphate [cytosol] | several | - | ssuB and ssuC and ssuA | -
Fructose-6-phosphate transport via phosphate antiport (periplasm) | D-Fructose 6-phosphate [periplasm] + 2 Phosphate [cytosol] → D-Fructose 6-phosphate [cytosol] + 2 Phosphate [periplasm] | several | - | uhpT | -
Fructoselysine transport via proton symport (periplasm) | Fructoselysine [periplasm] + H+ [periplasm] → Fructoselysine [cytosol] + H+ [cytosol] | several | - | frlA | -
D-fructuronate transport via proton symport, reversible (periplasm) | D-Fructuronate [periplasm] + H+ [periplasm] ⇌ D-Fructuronate [cytosol] + H+ [cytosol] | several | - | gntP | -
L-fucose transport via proton symport (periplasm) | L-Fucose [periplasm] + H+ [periplasm] ⇌ L-Fucose [cytosol] + H+ [cytosol] | several | - | fucP | -
Fumarate transport via proton symport (3 H) (periplasm) | Fumarate [periplasm] + 3 H+ [periplasm] → Fumarate [cytosol] + 3 H+ [cytosol] | several | - | dcuC or dcuB or dcuA | -
Glucose-6-phosphate transport via phosphate antiport (periplasm) | D-Glucose 6-phosphate [periplasm] + 2 Phosphate [cytosol] → D-Glucose 6-phosphate [cytosol] + 2 Phosphate [periplasm] | several | - | uhpT | -
D-gluconate transport via proton symport, reversible (periplasm) | D-Gluconate [periplasm] + H+ [periplasm] ⇌ D-Gluconate [cytosol] + H+ [cytosol] | several | - | gntT or idnT or gntP or gntU | -
L-galactonate transport via proton symport (periplasm) | L-Galactonate [periplasm] + H+ [periplasm] → L-Galactonate [cytosol] + H+ [cytosol] | several | - | lgoT | -
D-galactonate transport via proton symport (periplasm) | D-Galactonate [periplasm] + H+ [periplasm] → D-Galactonate [cytosol] + H+ [cytosol] | several | - | dgoT | -
D-galactarte transport via proton symport, reversible (periplasm) | D-Galactarate [periplasm] + H+ [periplasm] ⇌ D-Galactarate [cytosol] + H+ [cytosol] | several | - | gudP or garP | -
D-glucarate transport via proton symport, reversible (periplasm) | D-Glucarate [periplasm] + H+ [periplasm] ⇌ D-Glucarate [cytosol] + H+ [cytosol] | several | - | gudP or garP | -
D-glucuronate transport via proton symport, reversible (periplasm) | D-Glucuronate [periplasm] + H+ [periplasm] ⇌ D-Glucuronate [cytosol] + H+ [cytosol] | several | - | exuT or kdgT | -
D-galacturonate transport via proton symport, reversible (periplasm) | D-Galacturonate [periplasm] + H+ [periplasm] ⇌ D-Galacturonate [cytosol] + H+ [cytosol] | several | - | exuT | -
D-glucose transport via PEP:Pyr PTS (periplasm) | D-Glucose [periplasm] + Phosphoenolpyruvate [cytosol] → D-Glucose 6-phosphate [cytosol] + Pyruvate [cytosol] | several | - | (ptsG and ptsH and ptsI and crr) or (malX and ptsH and ptsI and crr) or (manX and manY and manZ and ptsH and ptsI) | -
D-glucose transport in via proton symport (periplasm) | D-Glucose [periplasm] + H+ [periplasm] → D-Glucose [cytosol] + H+ [cytosol] | several | - | galP | -
D-galactose transport in via proton symport (periplasm) | D-Galactose [periplasm] + H+ [periplasm] → D-Galactose [cytosol] + H+ [cytosol] | several | - | galP | -
D-Glucosamine 6-phosphate transport via phosphate antiport (periplasm) | D-Glucosamine 6-phosphate [periplasm] + 2 Phosphate [cytosol] → D-Glucosamine 6-phosphate [cytosol] + 2 Phosphate [periplasm] | several | - | uhpT | -
L-glutamate transport via proton symport, reversible (periplasm) | L-Glutamate [periplasm] + H+ [periplasm] ⇌ L-Glutamate [cytosol] + H+ [cytosol] | several | - | gltP | -
4-aminobutyrate/glutamate antiport (periplasm) | 4-Aminobutanoate [cytosol] + L-Glutamate [periplasm] ⇌ 4-Aminobutanoate [periplasm] + L-Glutamate [cytosol] | several | - | gadC | -
4-aminobutyrate transport in via proton symport (periplasm) | 4-Aminobutanoate [periplasm] + H+ [periplasm] → 4-Aminobutanoate [cytosol] + H+ [cytosol] | several | - | gabP | -
Na+/glutamate symport (periplasm) | L-Glutamate [periplasm] + Sodium [periplasm] → L-Glutamate [cytosol] + Sodium [cytosol] | several | - | gltS | -
Glyceraldehyde facilitated diffusion (periplasm) | D-Glyceraldehyde [periplasm] ⇌ D-Glyceraldehyde [cytosol] | several | - | glpF | -
Glycine betaine transport via proton symport (periplasm) | Glycine betaine [periplasm] + H+ [periplasm] → Glycine betaine [cytosol] + H+ [cytosol] | several | - | yeaV or proP | -
Glycerol-3-phosphate : phosphate antiporter (periplasm) | Glycerol 3-phosphate [periplasm] + Phosphate [cytosol] → Glycerol 3-phosphate [cytosol] + Phosphate [periplasm] | several | - | glpT | -
D-glycerate transport via proton symport, reversible (periplasm) | (R)-Glycerate [periplasm] + H+ [periplasm] ⇌ (R)-Glycerate [cytosol] + H+ [cytosol] | several | - | gudP or garP | -
H2O transport via diffusion (periplasm) | H2O [periplasm] ⇌ H2O [cytosol] | several | - | aqpZ (can also be spontaneous) | -
Glycolate transport via proton symport, reversible (periplasm) | Glycolate C2H3O3 [periplasm] + H+ [periplasm] ⇌ Glycolate C2H3O3 [cytosol] + H+ [cytosol] | several | - | glcA or lldP | -
Glycerol transport via channel (periplasm) | Glycerol [cytosol] ⇌ Glycerol [periplasm] | several | - | glpF (can also be spontaneous) | -
Glycine transport in via proton symport (periplasm) | Glycine [periplasm] + H+ [periplasm] → Glycine [cytosol] + H+ [cytosol] | several | - | yeaV or cycA | -
Glycine transport in via proton symport (periplasm) | Glycine [periplasm] + H+ [periplasm] ⇌ Glycine [cytosol] + H+ [cytosol] | several | - | - | -
3-hydroxycinnamic acid transport via proton symport, reversible (periplasm) | 3-hydroxycinnamic acid [periplasm] + H+ [periplasm] ⇌ 3-hydroxycinnamic acid [cytosol] + H+ [cytosol] | several | - | mhpT | -
Glycine transport in via sodium symport (periplasm) | Glycine [periplasm] + Sodium [periplasm] → Glycine [cytosol] + Sodium [cytosol] | several | - | yaaJ | -
Hexanoate transport via proton symport, reversible (periplasm) | H+ [periplasm] + Hexanoate (n-C6:0) [periplasm] ⇌ H+ [cytosol] + Hexanoate (n-C6:0) [cytosol] | several | - | atoE | -
L-homoserineserine efflux via proton symport | H+ [periplasm] + L-Homoserine [cytosol] → H+ [cytosol] + L-Homoserine [periplasm] | several | - | rhtA or rhtB | -
Guanosine transport in via proton symport (periplasm) | Guanosine [periplasm] + H+ [periplasm] → Guanosine [cytosol] + H+ [cytosol] | several | - | nupG | -
3-(3-hydroxyphenyl)propionate transport via proton symport, reversible (periplasm) | 3-(3-hydroxy-phenyl)propionate [periplasm] + H+ [periplasm] ⇌ 3-(3-hydroxy-phenyl)propionate [cytosol] + H+ [cytosol] | several | - | mhpT | -
Isethionate transport via ABC system (periplasm) | ATP C10H12N5O13P3 [cytosol] + H2O [cytosol] + Isethionic acid [periplasm] → ADP C10H12N5O10P2 [cytosol] + H+ [cytosol] + Isethionic acid [cytosol] + Phosphate [cytosol] | several | - | (tauA and tauB and tauC) or (ssuB and ssuC and ssuA) | -
KDO(2)-lipid IV A transport via ABC system (periplasm) | ATP C10H12N5O13P3 [cytosol] + H2O [cytosol] + KDO(2)-lipid IV(A) [cytosol] → ADP C10H12N5O10P2 [cytosol] + H+ [cytosol] + KDO(2)-lipid IV(A) [periplasm] + Phosphate [cytosol] | several | - | msbA | -
L-idonate transport via proton symport, reversible (periplasm) | H+ [periplasm] + L-Idonate [periplasm] ⇌ H+ [cytosol] + L-Idonate [cytosol] | several | 3.6.3 | idnT | -
L-lactate reversible transport via proton symport (periplasm) | H+ [periplasm] + L-Lactate [periplasm] ⇌ H+ [cytosol] + L-Lactate [cytosol] | several | - | glcA or lldP | -
L-alanyl-D-glutamate transport in via proton symport (periplasm) | L-alanine-D-glutamate [periplasm] + H+ [periplasm] → L-alanine-D-glutamate [cytosol] + H+ [cytosol] | several | - | dtpD or dtpA or dtpB or dtpC | -
L-alanyl-L-glutamate transport in via proton symport (periplasm) | L-alanine-L-glutamate [periplasm] + H+ [periplasm] → L-alanine-L-glutamate [cytosol] + H+ [cytosol] | several | - | dtpD or dtpA or dtpB or dtpC | -
L-isoleucine reversible transport via proton symport (periplasm) | H+ [periplasm] + L-Isoleucine [periplasm] ⇌ H+ [cytosol] + L-Isoleucine [cytosol] | several | - | brnQ | -
Indole transport via proton symport, reversible (periplasm) | H+ [periplasm] + Indole [periplasm] ⇌ H+ [cytosol] + Indole [cytosol] | several | - | mtr | -
Na+/myo-inositol symporter (periplasm) | Myo-Inositol [periplasm] + Sodium [periplasm] → Myo-Inositol [cytosol] + Sodium [cytosol] | several | - | yidK | -
Inosine transport in via proton symport (periplasm) | H+ [periplasm] + Inosine [periplasm] → H+ [cytosol] + Inosine [cytosol] | several | - | nupG | -
Inosine transport in via proton symport (periplasm) | H+ [periplasm] + Inosine [periplasm] ⇌ H+ [cytosol] + Inosine [cytosol] | several | - | xapB | -
L-leucine reversible transport via proton symport (periplasm) | H+ [periplasm] + L-Leucine [periplasm] ⇌ H+ [cytosol] + L-Leucine [cytosol] | several | - | brnQ | -
L-Lyxose transport via proton symport (periplasm) | H+ [periplasm] + L-Lyxose [periplasm] → H+ [cytosol] + L-Lyxose [cytosol] | several | - | rhaT | -
Melibiose transport in via symport (periplasm) | H+ [periplasm] + Melibiose C12H22O11 [periplasm] → H+ [cytosol] + Melibiose C12H22O11 [cytosol] | several | - | melB | -
Maltohexaose transport via ABC system (periplasm) | ATP C10H12N5O13P3 [cytosol] + H2O [cytosol] + Maltohexaose [periplasm] → ADP C10H12N5O10P2 [cytosol] + H+ [cytosol] + Maltohexaose [cytosol] + Phosphate [cytosol] | several | - | malG and malF and malE and malK | -
Maltopentaose transport via ABC system (periplasm) | ATP C10H12N5O13P3 [cytosol] + H2O [cytosol] + Maltopentaose [periplasm] → ADP C10H12N5O10P2 [cytosol] + H+ [cytosol] + Maltopentaose [cytosol] + Phosphate [cytosol] | several | - | malG and malF and malE and malK | -
Methanol reversible transport via diffusion (periplasm) | Methanol [periplasm] ⇌ Methanol [cytosol] | several | - | none (spontaneous) | -
Maltotriose transport via ABC system (periplasm) | ATP C10H12N5O13P3 [cytosol] + H2O [cytosol] + Maltotriose C18H32O16 [periplasm] → ADP C10H12N5O10P2 [cytosol] + H+ [cytosol] + Maltotriose C18H32O16 [cytosol] + Phosphate [cytosol] | several | 3.6.3 | malG and malF and malE and malK | -
Maltotetraose transport via ABC system (periplasm) | ATP C10H12N5O13P3 [cytosol] + H2O [cytosol] + Maltotetraose [periplasm] → ADP C10H12N5O10P2 [cytosol] + H+ [cytosol] + Maltotetraose [cytosol] + Phosphate [cytosol] | several | 3.6.3 | malG and malF and malE and malK | -
Maltose transport via ABC system (periplasm) | ATP C10H12N5O13P3 [cytosol] + H2O [cytosol] + Maltose C12H22O11 [periplasm] → ADP C10H12N5O10P2 [cytosol] + H+ [cytosol] + Maltose C12H22O11 [cytosol] + Phosphate [cytosol] | several | 3.6.3.19 | malG and malF and malE and malK | -
Malate transport via proton symport (3 H) (periplasm) | 3 H+ [periplasm] + L-Malate [periplasm] → 3 H+ [cytosol] + L-Malate [cytosol] | several | - | dcuB or dcuA | -
Mannose-6-phosphate transport via phosphate antiport (periplasm) | D-Mannose 6-phosphate [periplasm] + 2 Phosphate [cytosol] → D-Mannose 6-phosphate [cytosol] + 2 Phosphate [periplasm] | several | - | uhpT | -
2-O-alpha-mannosyl-D-glycerate transport via PEP:Pyr PTS (periplasm) | 2(alpha-D-Mannosyl)-D-glycerate [periplasm] + Phosphoenolpyruvate [cytosol] → 2(alpha-D-Mannosyl-6-phosphate)-D-glycerate [cytosol] + Pyruvate [cytosol] | several | - | mngA and ptsH and ptsI | -
Mannitol transport via PEP:Pyr PTS (periplasm) | D-Mannitol [periplasm] + Phosphoenolpyruvate [cytosol] → D-Mannitol 1-phosphate [cytosol] + Pyruvate [cytosol] | several | - | ptsH and ptsI and mtlA | -
Methanesulfonate transport via ABC system (periplasm) | ATP C10H12N5O13P3 [cytosol] + H2O [cytosol] + Methanesulfonate [periplasm] → ADP C10H12N5O10P2 [cytosol] + H+ [cytosol] + Methanesulfonate [cytosol] + Phosphate [cytosol] | several | - | ssuB and ssuC and ssuA | -
Phosphatidylethanolamine transport via ABC system (n-C16:0, periplasm) | ATP C10H12N5O13P3 [cytosol] + H2O [cytosol] + Phosphatidylethanolamine (dihexadecanoyl, n-C16:0) [cytosol] → ADP C10H12N5O10P2 [cytosol] + H+ [cytosol] + Phosphatidylethanolamine (dihexadecanoyl, n-C16:0) [periplasm] + Phosphate [cytosol] | several | - | msbA | -
Phosphatidylethanolamine transport via ABC system (n-C16:1, periplasm) | ATP C10H12N5O13P3 [cytosol] + H2O [cytosol] + Phosphatidylethanolamine (dihexadec-9enoyl, n-C16:1) [cytosol] → ADP C10H12N5O10P2 [cytosol] + H+ [cytosol] + Phosphatidylethanolamine (dihexadec-9enoyl, n-C16:1) [periplasm] + Phosphate [cytosol] | several | - | msbA | -
L-phenylalanine reversible transport via proton symport (periplasm) | H+ [periplasm] + L-Phenylalanine [periplasm] ⇌ H+ [cytosol] + L-Phenylalanine [cytosol] | several | - | aroP or pheP or yddG | -
3-phenylpropionate transport via proton symport, reversible (periplasm) | H+ [periplasm] + Phenylpropanoate [periplasm] ⇌ H+ [cytosol] + Phenylpropanoate [cytosol] | several | - | hcaT | -
Psicoselysine transport via proton symport (periplasm) | H+ [periplasm] + Psicoselysine [periplasm] → H+ [cytosol] + Psicoselysine [cytosol] | several | - | frlA | -
D-sorbitol transport via PEP:Pyr PTS (periplasm) | Phosphoenolpyruvate [cytosol] + D-Sorbitol [periplasm] → Pyruvate [cytosol] + D-Sorbitol 6-phosphate [cytosol] | several | - | ptsH and ptsI and srlA and srlE and srlB | -
L-serine reversible transport via proton symport (periplasm) | H+ [periplasm] + L-Serine [periplasm] ⇌ H+ [cytosol] + L-Serine [cytosol] | several | - | sdaC or tdcC | -
L-serine via sodium symport (periplasm) | Sodium [periplasm] + L-Serine [periplasm] → Sodium [cytosol] + L-Serine [cytosol] | several | - | sstT | -
Putrescine transport via ABC system (periplasm) | ATP C10H12N5O13P3 [cytosol] + H2O [cytosol] + Putrescine [periplasm] → ADP C10H12N5O10P2 [cytosol] + H+ [cytosol] + Phosphate [cytosol] + Putrescine [cytosol] | several | 3.6.3.31 | (potF and potG and potH and potI) or (potD and potC and potB and potA) or (ydcS and ydcT and ydcU and ydcV) | -
Putrescine transport in via proton symport | H+ [periplasm] + Putrescine [periplasm] → H+ [cytosol] + Putrescine [cytosol] | several | - | potE or puuP | -
Spermidine transport via ABC system (periplasm) | ATP C10H12N5O13P3 [cytosol] + H2O [cytosol] + Spermidine [periplasm] → ADP C10H12N5O10P2 [cytosol] + H+ [cytosol] + Phosphate [cytosol] + Spermidine [cytosol] | several | 3.6.3.31 | (potD and potC and potB and potA) or (ydcS and ydcT and ydcU and ydcV) | -
Sulfoacetate transport via ABC system (periplasm) | ATP C10H12N5O13P3 [cytosol] + H2O [cytosol] + Sulfoacetate [periplasm] → ADP C10H12N5O10P2 [cytosol] + H+ [cytosol] + Phosphate [cytosol] + Sulfoacetate [cytosol] | several | - | ssuB and ssuC and ssuA | -
D-tartrate transport via proton symport (3 H) (periplasm) | 3 H+ [periplasm] + D-tartrate [periplasm] → 3 H+ [cytosol] + D-tartrate [cytosol] | several | - | dcuB | -
Taurine transport via ABC system (periplasm) | ATP C10H12N5O13P3 [cytosol] + H2O [cytosol] + Taurine C2H7NO3S [periplasm] → ADP C10H12N5O10P2 [cytosol] + H+ [cytosol] + Phosphate [cytosol] + Taurine C2H7NO3S [cytosol] | several | 3.6.3.36 | tauA and tauB and tauC | -
Thymidine transport in via proton symport (periplasm) | H+ [periplasm] + Thymidine C10H14N2O5 [periplasm] → H+ [cytosol] + Thymidine C10H14N2O5 [cytosol] | several | - | nupC or nupG | -
Thymidine transport in via proton symport (periplasm) | H+ [periplasm] + Thymidine C10H14N2O5 [periplasm] ⇌ H+ [cytosol] + Thymidine C10H14N2O5 [cytosol] | several | - | xapB | -
L-tryptophan reversible transport via proton symport (periplasm) | H+ [periplasm] + L-Tryptophan [periplasm] ⇌ H+ [cytosol] + L-Tryptophan [cytosol] | several | - | aroP or yddG or mtr or tnaB | -
L-tyrosine reversible transport via proton symport (periplasm) | H+ [periplasm] + L-Tyrosine [periplasm] ⇌ H+ [cytosol] + L-Tyrosine [cytosol] | several | - | aroP or pheP or yddG or tyrP | -
Uridine transport in via proton symport (periplasm) | H+ [periplasm] + Uridine [periplasm] → H+ [cytosol] + Uridine [cytosol] | several | - | nupC or nupG | -
Uridine transport in via proton symport (periplasm) | H+ [periplasm] + Uridine [periplasm] ⇌ H+ [cytosol] + Uridine [cytosol] | several | - | xapB | -
L-valine reversible transport via proton symport (periplasm) | H+ [periplasm] + L-Valine [periplasm] ⇌ H+ [cytosol] + L-Valine [cytosol] | several | - | brnQ or (ygaZ and ygaH) | -
Xanthine transport in via proton symport (periplasm) | H+ [periplasm] + Xanthine [periplasm] → H+ [cytosol] + Xanthine [cytosol] | several | - | xanQ or xanP | -
Xanthosine transport via proton symport (periplasm) | H+ [periplasm] + Xanthosine [periplasm] ⇌ H+ [cytosol] + Xanthosine [cytosol] | several | - | xapB | -
D-ribose transport via ABC system (periplasm) | ATP C10H12N5O13P3 [cytosol] + H2O [cytosol] + D-Ribose [periplasm] → ADP C10H12N5O10P2 [cytosol] + H+ [cytosol] + Phosphate [cytosol] + D-Ribose [cytosol] | several | 3.6.3.17 | (alsC and alsA and alsB) or (rbsD and rbsA and rbsC and rbsB) or (ytfQ and ytfT and yjfF and ytfR) | -
L-xylulose transport in via proton symport (periplasm) | H+ [periplasm] + L-Xylulose [periplasm] → H+ [cytosol] + L-Xylulose [cytosol] | several | - | yiaM and yiaN and yiaO | -
D-xylose transport via ABC system (periplasm) | ATP C10H12N5O13P3 [cytosol] + H2O [cytosol] + D-Xylose [periplasm] → ADP C10H12N5O10P2 [cytosol] + H+ [cytosol] + Phosphate [cytosol] + D-Xylose [cytosol] | several | - | xylF and xylG and xylH | -
D-xylose transport in via proton symport (periplasm) | H+ [periplasm] + D-Xylose [periplasm] → H+ [cytosol] + D-Xylose [cytosol] | several | - | xylE | -
L-rhamnose transport via proton symport (periplasm) | H+ [periplasm] + L-Rhamnose [periplasm] → H+ [cytosol] + L-Rhamnose [cytosol] | several | - | rhaT | -
Uracil transport in via proton symport (periplasm) | H+ [periplasm] + Uracil [periplasm] ⇌ H+ [cytosol] + Uracil [cytosol] | several | - | rutG | -
Urea transport via facilitate diffusion (periplasm) | Urea CH4N2O [periplasm] ⇌ Urea CH4N2O [cytosol] | several | - | glpF | -
Citrate transport via succinate antiport (periplasm) | Citrate [periplasm] + Succinate [cytosol] → Citrate [cytosol] + Succinate [periplasm] | several | - | citT | -
Succintate transport via proton symport (3 H) (periplasm) | 3 H+ [periplasm] + Succinate [periplasm] → 3 H+ [cytosol] + Succinate [cytosol] | several | - | dcuB or dcuA | -
Succinate:aspartate antiporter (periplasm) | L-Aspartate [periplasm] + Succinate [cytosol] → L-Aspartate [cytosol] + Succinate [periplasm] | several | - | dcuC or dcuB or dcuA | - Closed in the default model.
Tartrate/succinate antiporter (periplasm) | Succinate [cytosol] + L-tartrate [periplasm] ⇌ Succinate [periplasm] + L-tartrate [cytosol] | several | - | ttdT | -
Succinate:fumarate antiporter (periplasm) | Fumarate [periplasm] + Succinate [cytosol] → Fumarate [cytosol] + Succinate [periplasm] | several | - | dcuC or dcuB or dcuA | - Closed in the default model.
Succinate:malate antiporter (periplasm) | L-Malate [periplasm] + Succinate [cytosol] → L-Malate [cytosol] + Succinate [periplasm] | several | - | dcuC or dcuB or dcuA | - Closed in the default model.
Succinate:D-tartrate antiporter (periplasm) | Succinate [cytosol] + D-tartrate [periplasm] → Succinate [periplasm] + D-tartrate [cytosol] | several | - | dcuB | - Closed in the default model.
Formate transport via proton symport (uptake only, periplasm) | Formate [periplasm] + H+ [periplasm] → Formate [cytosol] + H+ [cytosol] | several | - | focA or focB | -
Formate transport via diffusion (cytoplasm to periplasm) | Formate [cytosol] → Formate [periplasm] | several | - | focA or focB | -
Glutathione export via ABC system (cytoplasm to periplasm) | ATP C10H12N5O13P3 [cytosol] + Reduced glutathione [cytosol] + H2O [cytosol] → ADP C10H12N5O10P2 [cytosol] + Reduced glutathione [periplasm] + H+ [cytosol] + Phosphate [cytosol] | several | - | cydC and cydD | -
Reduced glutathione via ABC system (periplasm) | ATP C10H12N5O13P3 [cytosol] + Reduced glutathione [periplasm] + H2O [cytosol] → ADP C10H12N5O10P2 [cytosol] + Reduced glutathione [cytosol] + H+ [cytosol] + Phosphate [cytosol] | several | - | gsiA and gsiB and gsiC and gsiD | -
Lactose transport via proton aniport (periplasm) | H+ [periplasm] + Lactose C12H22O11 [cytosol] → H+ [cytosol] + Lactose C12H22O11 [periplasm] | several | - | setA or ydeA or setB | -
Lactose transport via proton symport (periplasm) | H+ [periplasm] + Lactose C12H22O11 [periplasm] ⇌ H+ [cytosol] + Lactose C12H22O11 [cytosol] | several | - | lacY | -
L-threonine efflux transport via proton antiport (periplasm) | H+ [periplasm] + L-Threonine [cytosol] → H+ [cytosol] + L-Threonine [periplasm] | several | - | rhtA or rhtC | -
L-threonine reversible transport via proton symport (periplasm) | H+ [periplasm] + L-Threonine [periplasm] ⇌ H+ [cytosol] + L-Threonine [cytosol] | several | - | tdcC | -
L-threonine  via sodium symport (periplasm) | Sodium [periplasm] + L-Threonine [periplasm] → Sodium [cytosol] + L-Threonine [cytosol] | several | - | sstT | -